2702.343 (emmamglass/Gardnerella_Pangenome): Folate biosynthesis
Organism: Gardnerella vaginalis
11 reactions and 6 genes.
The model file names no subsystems; reactions are grouped by the subsystem or pathway that their identifiers have in BiGG, VMH, KEGG or MetaCyc, so a group may be only a fragment of its pathway.
The model names genes by KEGG entries, such as rha:RHA1_ro06665. These are probably homologs, not this organism's own genes.

- Chorismate + L-Glutamine <-> ADC + L-Glutamate in the cytosol. Aminodeoxychorismate Synthase (EC 2.6.1.85), encoded by rha:RHA1_ro06665 or hco:LOKO_02855.
- ATP + L-Glutamate + Tetrahydrofolate <-> THF-L-glutamate + ADP + Phosphate + H+ in the cytosol. Folylpolyglutamate synthase (EC 6.3.2.17), encoded by gvg:HMPREF0421_21186.
- ATP + L-Glutamate <-> ADP + Phosphate + THF-L-glutamate in the cytosol. Tetrahydrofolyl-[Glu](n):L-glutamate gamma-ligase (ADP-forming) (EC 6.3.2.17), encoded by gvg:HMPREF0421_21186.
- Dihydropteroate + ATP + L-Glutamate -> ADP + Phosphate + H+ + Dihydrofolate in the cytosol. 7,8-dihydrofolate synthetase (EC 6.3.2.12, 6.3.2.17), encoded by gvg:HMPREF0421_21186.
- 2 NADP + Base Q <-> 7-Cyano-7-deazaguanine + 2 NADPH + 3 H+ in the cytosol. 7-Aminomethyl-7-Carbaguanine:Nadp+ Oxidoreductase (EC 1.7.1.13), encoded by tmc:LMI_0676.
- H2O + GTP -> Formamidopyrimidine nucleoside triphosphate + H+ in the cytosol. Gtp 8,9-Hydrolase (EC 3.5.4.16), encoded by ful:C4N20_06915.
- H2O + Formamidopyrimidine nucleoside triphosphate <-> 2,5-Diaminopyrimidine nucleoside triphosphate + Formate + H+ in the cytosol. Formamidopyrimidine Nucleoside Triphosphate Amidohydrolase (EC 3.5.4.16), encoded by ful:C4N20_06915.
- 2,5-Diaminopyrimidine nucleoside triphosphate <-> 2,5-Diamino-6-(5'-triphosphoryl-3',4'-trihydroxy-2'-oxopentyl)- amino-4-oxopyrimidine in the cytosol. 2,5-Diaminopyrimidine Nucleoside Triphosphate Mutase (EC 3.5.4.16), encoded by ful:C4N20_06915.
- 2,5-Diamino-6-(5'-triphosphoryl-3',4'-trihydroxy-2'-oxopentyl)- amino-4-oxopyrimidine -> 7,8-Dihydroneopterin 3'-triphosphate + H2O in the cytosol. 2-Amino-4-Hydroxy-6-(Erythro-1,2,3-Trihydroxypropyl) Dihydropteridine Triphosphate Hydrolase (EC 3.5.4.16), encoded by ful:C4N20_06915.
- Dihydroneopterin <-> Glycolaldehyde + 6-hydroxymethyl dihydropterin in the cytosol. Dihydroneopterin Aldolase (EC 4.1.2.25), encoded by gvh:HMPREF9231_1112.
- 6-hydroxymethyl dihydropterin + ATP <-> 2-Amino-4-hydroxy-6-hydroxymethyl-7-8-dihydropteridinediphosphate + AMP + 2 H+ in the cytosol. 2-amino-4-hydroxy-6-hydroxymethyldihydropteridine diphosphokinase (EC 2.7.6.3), encoded by gvh:HMPREF9231_1112.

Genes: rha:RHA1_ro06665, hco:LOKO_02855, tmc:LMI_0676, gvg:HMPREF0421_21186, ful:C4N20_06915, gvh:HMPREF9231_1112